One subsystem of model_irr (antoniofranky/COCOA.jl), a genome-scale metabolic model of Escherichia coli str. K-12 substr. MG1655: 32 reactions and 61 genes.

1. polyphosphate kinase, EC 2.7.4.1
   ATP + Phosphate -> ADP + Diphosphate  (cytosol)
   Genes: ppk

2. L-Lactate dehydrogenase (ubiquinone), EC 1.1.2.3
   L-Lactate + Ubiquinone-8 -> Pyruvate + Ubiquinol-8  (cytosol)
   Genes: lldD or (ykgE and ykgF and ykgG)

3. pyruvate oxidase, EC 1.2.2.2
   H2O + Pyruvate + Ubiquinone-8 -> Acetate + CO2 + Ubiquinol-8  (cytosol)
   Genes: poxB

4. formate dehydrogenase (quinone-8) (periplasm), EC 1.2.2.1
   Formate [periplasm] + 2 H+ [cytosol] + Ubiquinone-8 [cytosol] -> CO2 [periplasm] + H+ [periplasm] + Ubiquinol-8 [cytosol]
   Genes: (fdoI and fdoH and fdoG) or (fdnG and fdnH and fdnI)

5. polyphosphate kinase, EC 2.7.4.1
   ADP + Diphosphate -> ATP + Phosphate  (cytosol)
   Genes: ppk

6. ATP synthase (four protons for one ATP) (periplasm), EC 3.6.3.14
   ATP [cytosol] + H2O [cytosol] + 3 H+ [cytosol] -> ADP [cytosol] + 4 H+ [periplasm] + Phosphate [cytosol]
   Genes: ((atpF and atpE and atpB) and (atpC and atpD and atpG and atpA and atpH) and atpI) or ((atpF and atpE and atpB) and (atpC and atpD and atpG and atpA and atpH))

7. NADH dehydrogenase (ubiquinone-8 & 3 protons) (periplasm), EC 1.6.5.3
   4 H+ [cytosol] + NADH [cytosol] + Ubiquinone-8 [cytosol] -> 3 H+ [periplasm] + NAD+ [cytosol] + Ubiquinol-8 [cytosol]
   Genes: nuoN and nuoM and nuoL and nuoK and nuoJ and nuoI and nuoH and nuoG and nuoF and nuoE and nuoC and nuoB and nuoA

8. glycerol-3-phosphate dehydrogenase (demethylmenaquinone-8), EC 1.1.99.5
   2-Demethylmenaquinone 8 + Glycerol 3-phosphate -> 2-Demethylmenaquinol 8 + Dihydroxyacetone phosphate  (cytosol)
   Genes: glpA and glpB and glpC

9. polyphosphate kinase, EC 2.7.4.1
   ATP + Diphosphate -> ADP + Inorganic triphosphate  (cytosol)
   Genes: ppk

10. polyphosphate kinase, EC 2.7.4.1
   ADP + Inorganic triphosphate -> ATP + Diphosphate  (cytosol)
   Genes: ppk

11. NAD transhydrogenase, EC 1.6.1.1, 1.6.1.2, 1.6.1.3
   NAD+ + NADPH -> NADH + NADP+  (cytosol)
   Genes: sthA or (pntB and pntA)

12. glycerol-3-phosphate dehydrogenase (ubiquinone-8), EC 1.1.99.5
   Glycerol 3-phosphate + Ubiquinone-8 -> Dihydroxyacetone phosphate + Ubiquinol-8  (cytosol)
   Genes: (glpA and glpB and glpC) or glpD

13. thioredoxin reductase (NADPH), EC 1.8.1.9
   H+ + NADPH + Oxidized thioredoxin -> NADP+ + Reduced thioredoxin  (cytosol)
   Genes: (trxA and trxB) or (trxB and trxC)

14. D-lactate dehydrogenase, EC 1.1.2.4
   D-Lactate + Ubiquinone-8 -> Pyruvate + Ubiquinol-8  (cytosol)
   Genes: dld

15. NADPH Quinone Reductase (2-Demethylmenaquinone-8), EC 1.6.99.6
   2-Demethylmenaquinone 8 + H+ + NADPH -> 2-Demethylmenaquinol 8 + NADP+  (cytosol)
   Genes: mdaB

16. NADH dehydrogenase (ubiquinone-8 ), EC 1.6.5.3
   H+ + NADH + Ubiquinone-8 -> NAD+ + Ubiquinol-8  (cytosol)
   Genes: ndh

17. NAD(P) transhydrogenase (periplasm), EC 1.6.1.1
   2 H+ [periplasm] + NADH [cytosol] + NADP+ [cytosol] -> 2 H+ [cytosol] + NAD+ [cytosol] + NADPH [cytosol]
   Genes: pntB and pntA

18. NADH dehydrogenase (demethylmenaquinone-8 & 0 protons), EC 1.6.5.3
   2-Demethylmenaquinone 8 + H+ + NADH -> 2-Demethylmenaquinol 8 + NAD+  (cytosol)
   Genes: ndh

19. Glucose dehydrogenase (ubiquinone-8 as acceptor) (periplasm)
   D-Glucose [periplasm] + H2O [periplasm] + Ubiquinone-8 [cytosol] -> D-Gluconate [periplasm] + H+ [periplasm] + Ubiquinol-8 [cytosol]
   Genes: gcd or yliI

20. ATP synthase (four protons for one ATP) (periplasm), EC 3.6.3.14
   ADP [cytosol] + 4 H+ [periplasm] + Phosphate [cytosol] -> ATP [cytosol] + H2O [cytosol] + 3 H+ [cytosol]
   Genes: ((atpF and atpE and atpB) and (atpC and atpD and atpG and atpA and atpH) and atpI) or ((atpF and atpE and atpB) and (atpC and atpD and atpG and atpA and atpH))

21. cytochrome oxidase bo3 (ubiquinol-8: 4 protons) (periplasm)
   4 H+ [cytosol] + 0.5 O2 [cytosol] + Ubiquinol-8 [cytosol] -> H2O [cytosol] + 4 H+ [periplasm] + Ubiquinone-8 [cytosol]
   Genes: cyoD and cyoC and cyoB and cyoA

22. NADH dehydrogenase (demethylmenaquinone-8 & 3 protons) (periplasm), EC 1.6.5.3
   2-Demethylmenaquinone 8 [cytosol] + 4 H+ [cytosol] + NADH [cytosol] -> 2-Demethylmenaquinol 8 [cytosol] + 3 H+ [periplasm] + NAD+ [cytosol]
   Genes: nuoN and nuoM and nuoL and nuoK and nuoJ and nuoI and nuoH and nuoG and nuoF and nuoE and nuoC and nuoB and nuoA

23. NADPH Quinone Reductase (Ubiquinone-8), EC 1.6.99.6
   H+ + NADPH + Ubiquinone-8 -> NADP+ + Ubiquinol-8  (cytosol)
   Genes: mdaB

24. succinate dehydrogenase (irreversible), EC 1.3.99.1
   Ubiquinone-8 + Succinate -> Fumarate + Ubiquinol-8  (cytosol)
   Genes: sdhC and sdhD and sdhA and sdhB

25. cytochrome oxidase bd (ubiquinol-8: 2 protons) (periplasm)
   2 H+ [cytosol] + 0.5 O2 [cytosol] + Ubiquinol-8 [cytosol] -> H2O [cytosol] + 2 H+ [periplasm] + Ubiquinone-8 [cytosol]
   Genes: (appC and appB) or (cydA and cydB)

26. cytochrome oxidase bd (menaquinol-8: 2 protons) (periplasm)
   2 H+ [cytosol] + Menaquinol 8 [cytosol] + 0.5 O2 [cytosol] -> H2O [cytosol] + 2 H+ [periplasm] + Menaquinone 8 [cytosol]
   Genes: appC and appB

27. glycerol-3-phosphate dehydrogenase (menaquinone-8), EC 1.1.99.5
   Glycerol 3-phosphate + Menaquinone 8 -> Dihydroxyacetone phosphate + Menaquinol 8  (cytosol)
   Genes: glpA and glpB and glpC

28. NADPH Quinone Reductase (Menaquinone-8), EC 1.6.99.6
   H+ + Menaquinone 8 + NADPH -> Menaquinol 8 + NADP+  (cytosol)
   Genes: mdaB

29. L-Lactate dehydrogenase (menaquinone), EC 1.1.2.3
   L-Lactate + Menaquinone 8 -> Menaquinol 8 + Pyruvate  (cytosol)
   Genes: lldD or (ykgE and ykgF and ykgG)

30. Formate Dehydrogenase (menaquinone-8) (periplasm), EC 1.2.2.1
   Formate [periplasm] + 2 H+ [cytosol] + Menaquinone 8 [cytosol] -> CO2 [periplasm] + H+ [periplasm] + Menaquinol 8 [cytosol]
   Genes: (fdnG and fdnH and fdnI) or (fdoI and fdoH and fdoG)

31. NADH dehydrogenase (menaquinone-8 & 3 protons) (periplasm), EC 1.6.5.3
   4 H+ [cytosol] + Menaquinone 8 [cytosol] + NADH [cytosol] -> 3 H+ [periplasm] + Menaquinol 8 [cytosol] + NAD+ [cytosol]
   Genes: nuoN and nuoM and nuoL and nuoK and nuoJ and nuoI and nuoH and nuoG and nuoF and nuoE and nuoC and nuoB and nuoA

32. NADH dehydrogenase (menaquinone-8 & 0 protons), EC 1.6.5.3
   H+ + Menaquinone 8 + NADH -> Menaquinol 8 + NAD+  (cytosol)
   Genes: ndh

Genes: ppk, appC, appB, lldD, ykgE, ykgF, ykgG, fdoI, fdoH, fdoG, fdnG, fdnH, fdnI, atpF, atpE, atpB, atpC, atpD, atpG, atpA, atpH, atpI, nuoN, nuoM, nuoL, nuoK, nuoJ, nuoI, nuoH, nuoG, nuoF, nuoE, nuoC, nuoB, nuoA, glpA, glpB, glpC, mdaB, sthA, pntB, pntA, glpD, trxA, trxB, trxC, dld, ndh, poxB, gcd, yliI, cyoD, cyoC, cyoB, cyoA, sdhC, sdhD, sdhA, sdhB, cydA, cydB

Subsystem: Oxidative Phosphorylation